AGORA2 Prevotella melaninogenica ATCC 25845: Pentose phosphate pathway
Organism: Prevotella melaninogenica ATCC 25845
9 reactions and 11 genes.
Reactions are grouped by the subsystem they have in other AGORA2 strains.

reaction | equation | compartment | EC | gene rule | PMID
2-Deoxy-D-ribose-5-phosphate acetaldehyde-lyase | 2-deoxy-D-ribose 5-phosphate(2-) ⇌ Acetaldehyde + Glyceraldehyde 3-phosphate | cytoplasm | 4.1.2.4 | g.2241.peg.1586 | -
Transketolase | alpha-D-Ribose 5-phosphate + D-xylulose 5-phosphate(2-) ⇌ Glyceraldehyde 3-phosphate + Sedoheptulose 7-phosphate | cytoplasm | 2.2.1.1 | 553174.6.1449_42.peg | -
Transketolase | D-Erythrose 4-phosphate + D-xylulose 5-phosphate(2-) ⇌ D-Fructose 6-phosphate + Glyceraldehyde 3-phosphate | cytoplasm | 2.2.1.1 | 553174.6.1449_42.peg | -
ATPSedoheptulose 7-phosphate 1-phosphotransferase | ATP + Sedoheptulose 7-phosphate → ADP + H+ + Sedoheptulose 1,7-bisphosphate | cytoplasm | 2.7.1.11 | g.2241.peg.741 or g.2241.peg.811 or g.2241.peg.565 | -
Sedoheptulose 1,7-bisphosphate D-glyceraldehyde-3-phosphate-lyase | Sedoheptulose 1,7-bisphosphate ⇌ Dihydroxyacetone phosphate + D-Erythrose 4-phosphate | cytoplasm | 4.1.2.13 | g.2241.peg.1573 | -
Phosphopentomutase | alpha-D-Ribose 1-phosphate ⇌ alpha-D-Ribose 5-phosphate | cytoplasm | 5.4.2.-, 5.4.2.2, 5.4.2.7 | g.2241.peg.621 | -
Phosphoribosylpyrophosphate Synthetase | ATP + alpha-D-Ribose 5-phosphate ⇌ AMP + H+ + 5-Phospho-alpha-D-ribose 1-diphosphate | cytoplasm | 2.7.6.1 | g.2241.peg.155 | -
Ribose-5-Phosphate Isomerase | alpha-D-Ribose 5-phosphate ⇌ D-ribulose 5-phosphate(2-) | cytoplasm | 5.3.1.6 | 553174.6.1448_40.peg | -
Ribulose 5-Phosphate 3-Epimerase | D-ribulose 5-phosphate(2-) ⇌ D-xylulose 5-phosphate(2-) | cytoplasm | 5.1.3.1 | g.2241.peg.2075 or g.2241.peg.237 | -